Pathway: Viral life cycle - HIV-1 - Neisseria meningitidis M04-240196 (serogroup B)
KEGG pathway nmq03250
Organism: Neisseria meningitidis M04-240196 (serogroup B) (Prokaryotes > Bacteria > Betaproteobacteria > Neisseria)
The steps and any description are KEGG's general ones. This genome's genes are matched to them by orthology.
Class: Genetic Information Processing > Information processing in viruses

## Genes
* ppiA (NMBM04240196_0938): peptidylprolyl isomerase A [K03767; EC 5.2.1.8]
